Glutamate metabolism in Escherichia coli KTE22
Subsystem of AGORA2 Escherichia coli KTE22, a genome-scale metabolic model of Escherichia coli KTE22, version 2.01. It holds 12 reactions and 22 genes.

1. D-Glutamate hydro-lyase (cyclizing)
   D-Glutamate <-> 5-Oxo-D-proline + H2O  (cytosol)
   Genes: WEA_RS11935

2. glutamate racemase, EC 5.1.1.3
   D-Glutamate <-> L-glutamate  (cytosol)
   Genes: 1169341.3.4094.peg

3. 4-aminobutyrate transaminase, EC 2.6.1.19
   4-Aminobutanoate + 2-Oxoglutarate <-> L-glutamate + Succinic semialdehyde  (cytosol)
   Genes: WEA_RS11525

4. L-Alanine Transaminase, EC 2.6.1.2
   2-Oxoglutarate + L-alanine <-> L-glutamate + Pyruvate  (cytosol)
   Genes: 1169341.3.2174.peg

5. ATP:L-glutamate 1-phosphotransferase
   ATP + L-glutamate + H+ <-> ADP + L-Glutamyl 1-phosphate  (cytosol)
   Genes: WP_000111269.1 or WEA_RS10175

6. Glutamine Synthetase, EC 6.3.1.2
   ATP + L-glutamate + Ammonium -> ADP + L-glutamine + H+ + phosphate  (cytosol)
   Genes: 1169341.3.3989_18.peg

7. glutaminase, EC 1.4.1.13, 1.4.7.1, 3.5.1.2, 3.5.1.38, 4.3.3.6, 6.3.4.2, 6.3.5.2, 6.3.5.4, 6.3.5.5
   L-glutamine + H2O -> L-glutamate + Ammonium  (cytosol)
   Genes: 1169341.3.1333.peg or 1169341.3.267.peg

8. Glutamate Decarboxylase, EC 4.1.1.15
   L-glutamate + H+ -> 4-Aminobutanoate + CO2  (cytosol)
   Genes: (WEA_RS06810 or WEA_RS17625) or (WP_000671170.1 or WP_001295380.1 or WEA_RS03170 or WP_000978670.1)

9. L-Glutamate:NADP+ oxidoreductase (transaminating), EC 1.4.1.13
   2 L-glutamate + NADP+ <-> 2-Oxoglutarate + L-glutamine + H+ + NADPH  (cytosol)
   Genes: (WEA_RS11875 or WEA_RS08355) and WEA_RS08360

10. glutamate synthase (NADH2), EC 1.4.1.13
   2-Oxoglutarate + L-glutamine + H+ + NADH -> 2 L-glutamate + NAD+  (cytosol)
   Genes: 1169341.3.2382_2.peg or 1169341.3.3270_1.peg or 1169341.3.3271_2.peg

11. 1-pyrroline-5-carboxylate dehydrogenase, EC 1.5.1.12
   1-Pyrroline-5-carboxylate + 2 H2O + NAD+ -> L-glutamate + H+ + NADH  (cytosol)
   Genes: WEA_RS20105

12. 1-pyrroline-5-carboxylate dehydrogenase, EC 1.5.1.12
   L-Glutamate 5-semialdehyde + H2O + NAD+ -> L-glutamate + 2 H+ + NADH  (cytosol)
   Genes: WEA_RS20105

Genes: WEA_RS11525, 1169341.3.2174.peg, WP_000111269.1, WEA_RS10175, 1169341.3.3989_18.peg, WEA_RS06810, WEA_RS17625, WP_000671170.1, WP_001295380.1, WEA_RS03170, WP_000978670.1, WEA_RS11935, 1169341.3.1333.peg, 1169341.3.267.peg, WEA_RS11875, WEA_RS08355, WEA_RS08360, 1169341.3.4094.peg, 1169341.3.2382_2.peg, 1169341.3.3270_1.peg, 1169341.3.3271_2.peg, WEA_RS20105